Pathway: Carbon metabolism - Streptomyces caniscabiei
KEGG pathway scae01200
Organism: Streptomyces caniscabiei (Prokaryotes > Bacteria > Actinomycetota > Streptomyces)
Genes are placed on KEGG's reference pathway by orthology. The organism may not use every step.
Class: Pathway map

[Pentose phosphate pathway (Pentose phosphate cycle) (module M00004, complete in this genome)]
(1) beta-D-Glucose 6-phosphate => D-Glucono-1,5-lactone 6-phosphate. beta-D-Glucose 6-phosphate + NADP+ <=> D-Glucono-1,5-lactone 6-phosphate + NADPH + H+ (R02736, EC 1.1.1.363, 1.1.1.49). Catalysed by glucose-6-phosphate 1-dehydrogenase: zwf (IHE65_06300), zwf (IHE65_34360). Alternatively: beta-D-Glucose 6-phosphate + NAD+ <=> D-Glucono-1,5-lactone 6-phosphate + NADH + H+ (R10907, EC 1.1.1.363). Catalysed by glucose-6-phosphate 1-dehydrogenase: zwf.
(2) D-Glucono-1,5-lactone 6-phosphate => 6-Phospho-D-gluconate. D-Glucono-1,5-lactone 6-phosphate + H2O <=> 6-Phospho-D-gluconate (R02035, EC 3.1.1.31). Catalysed by 6-phosphogluconolactonase: pgl (IHE65_34350); 6-phosphogluconolactonase: IHE65_03730, IHE65_44420.
(3) 6-Phospho-D-gluconate => D-Ribulose 5-phosphate. 6-Phospho-D-gluconate + NADP+ <=> D-Ribulose 5-phosphate + CO2 + NADPH + H+ (R01528, EC 1.1.1.44). Catalysed by 6-phosphogluconate dehydrogenase: gndA (IHE65_05125), gnd (IHE65_06310), gnd (IHE65_22585). Alternatively: 6-Phospho-D-gluconate + NAD+ <=> D-Ribulose 5-phosphate + CO2 + NADH + H+ (R10221, EC 1.1.1.343). Catalysed by 6-phosphogluconate dehydrogenase: gndA, gnd.
(4) D-Ribulose 5-phosphate <=> D-Xylulose 5-phosphate (R01529, EC 5.1.3.1). Catalysed by ribulose-phosphate 3-epimerase: rpe (IHE65_37190).
(5) From the product of step 3: D-Ribulose 5-phosphate <=> D-Ribose 5-phosphate. D-Ribose 5-phosphate <=> D-Ribulose 5-phosphate (R01056, EC 5.3.1.6). Catalysed by ribose 5-phosphate isomerase B: IHE65_29425, IHE65_42990.
(6) D-Ribose 5-phosphate + D-Xylulose 5-phosphate <=> Sedoheptulose 7-phosphate + D-Glyceraldehyde 3-phosphate. Sedoheptulose 7-phosphate + D-Glyceraldehyde 3-phosphate <=> D-Ribose 5-phosphate + D-Xylulose 5-phosphate (R01641, EC 2.2.1.1). Catalysed by transketolase: IHE65_05565, IHE65_05570, IHE65_07850, IHE65_28610, IHE65_28615, tkt (IHE65_34370).
(7) Sedoheptulose 7-phosphate + D-Glyceraldehyde 3-phosphate <=> D-Erythrose 4-phosphate + D-Fructose 6-phosphate (R08575, EC 2.2.1.2). Catalysed by transaldolase: tal (IHE65_34365).
(8) D-Erythrose 4-phosphate + D-Xylulose 5-phosphate <=> D-Fructose 6-phosphate + D-Glyceraldehyde 3-phosphate. D-Fructose 6-phosphate + D-Glyceraldehyde 3-phosphate <=> D-Erythrose 4-phosphate + D-Xylulose 5-phosphate (R01067, EC 2.2.1.1). Catalysed by transketolase: IHE65_05565, IHE65_05570, IHE65_07850, IHE65_28610, IHE65_28615, tkt.
(9) D-Fructose 6-phosphate <=> alpha-D-Glucose 6-phosphate. alpha-D-Glucose 6-phosphate <=> D-Fructose 6-phosphate (R13199, EC 5.3.1.9). Catalysed by glucose-6-phosphate isomerase: pgi (IHE65_34280).
(10) alpha-D-Glucose 6-phosphate <=> beta-D-Glucose 6-phosphate (R02739, EC 5.3.1.9). Catalysed by glucose-6-phosphate isomerase: pgi.

[Glycolysis (Embden-Meyerhof pathway), glucose => pyruvate (module M00001, complete in this genome)]
(1) alpha-D-Glucose => alpha-D-Glucose 6-phosphate. ATP + alpha-D-Glucose <=> ADP + alpha-D-Glucose 6-phosphate (R01786, EC 2.7.1.2). Catalysed by glucokinase: IHE65_08335, IHE65_33150, IHE65_41260. Alternatively: Polyphosphate + alpha-D-Glucose <=> Polyphosphate + alpha-D-Glucose 6-phosphate (R02189, EC 2.7.1.63). Catalysed by polyphosphate glucokinase: IHE65_15745.
(2) alpha-D-Glucose 6-phosphate <=> D-Fructose 6-phosphate. Reaction R13199 (pgi), as in step 9 of module M00004.
(3) D-Fructose 6-phosphate => D-Fructose 1,6-bisphosphate. ATP + D-Fructose 6-phosphate <=> ADP + D-Fructose 1,6-bisphosphate (R00756, EC 2.7.1.11). Catalysed by ATP-dependent phosphofructokinase / diphosphate-dependent phosphofructokinase: IHE65_13230, IHE65_33195, IHE65_38440.
(4) D-Fructose 1,6-bisphosphate <=> Glycerone phosphate + D-Glyceraldehyde 3-phosphate (R01068, EC 4.1.2.13). Catalysed by fructose-bisphosphate aldolase, class II: IHE65_08690, fbaA (IHE65_20100), IHE65_41370.
(5) Glycerone phosphate <=> D-Glyceraldehyde 3-phosphate. D-Glyceraldehyde 3-phosphate <=> Glycerone phosphate (R01015, EC 5.3.1.1). Catalysed by triosephosphate isomerase (TIM): tpiA (IHE65_34265).
(6) D-Glyceraldehyde 3-phosphate <=> 3-Phospho-D-glyceroyl phosphate. D-Glyceraldehyde 3-phosphate + Orthophosphate + NAD+ <=> 3-Phospho-D-glyceroyl phosphate + NADH + H+ (R01061, EC 1.2.1.12). Catalysed by glyceraldehyde 3-phosphate dehydrogenase (phosphorylating): gap (IHE65_23340), gap (IHE65_34255), IHE65_41670.
(7) 3-Phospho-D-glyceroyl phosphate <=> 3-Phospho-D-glycerate. ATP + 3-Phospho-D-glycerate <=> ADP + 3-Phospho-D-glyceroyl phosphate (R01512, EC 2.7.2.3). Catalysed by phosphoglycerate kinase: IHE65_34260.
(8) 3-Phospho-D-glycerate <=> 2-Phospho-D-glycerate. 2-Phospho-D-glycerate <=> 3-Phospho-D-glycerate (R01518, EC 5.4.2.11). Catalysed by 2,3-bisphosphoglycerate-dependent phosphoglycerate mutase: IHE65_24505.
(9) 2-Phospho-D-glycerate <=> Phosphoenolpyruvate. 2-Phospho-D-glycerate <=> Phosphoenolpyruvate + H2O (R00658, EC 4.2.1.11). Catalysed by enolase 1/2/3: eno (IHE65_26805), eno (IHE65_38950).
(10) Phosphoenolpyruvate => Pyruvate. ATP + Pyruvate <=> ADP + Phosphoenolpyruvate (R00200, EC 2.7.1.40). Catalysed by pyruvate kinase: pyk (IHE65_13245), pyk (IHE65_33795).

[Citrate cycle (TCA cycle, Krebs cycle) (module M00009, complete in this genome)]
(1) Acetyl-CoA + Oxaloacetate <=> Citrate. Citrate + CoA <=> Acetyl-CoA + H2O + Oxaloacetate (R00351, EC 2.3.3.1). Catalysed by citrate synthase: IHE65_00410, IHE65_25215, IHE65_28890.
(2) Citrate => Isocitrate. Citrate <=> cis-Aconitate + H2O (R01325, EC 4.2.1.3). Catalysed by aconitate hydratase: acnA (IHE65_01375), acnA (IHE65_10450). Then: Isocitrate <=> cis-Aconitate + H2O (R01900, EC 4.2.1.3). Catalysed by aconitate hydratase: acnA. Alternatively: Citrate <=> Isocitrate (R01324, EC 4.2.1.3). Catalysed by aconitate hydratase: acnA.
(3) Isocitrate => 2-Oxoglutarate. Isocitrate + NADP+ <=> Oxalosuccinate + NADPH + H+ (R01899, EC 1.1.1.42). Catalysed by isocitrate dehydrogenase: IHE65_05185. Then: Oxalosuccinate <=> 2-Oxoglutarate + CO2 (R00268, EC 1.1.1.42). Catalysed by isocitrate dehydrogenase: IHE65_05185. Alternatively: Isocitrate + NADP+ <=> 2-Oxoglutarate + CO2 + NADPH + H+ (R00267, EC 1.1.1.42). Catalysed by isocitrate dehydrogenase: IHE65_05185.
(4) 2-Oxoglutarate + Enzyme N6-(lipoyl)lysine => [Dihydrolipoyllysine-residue succinyltransferase] S-succinyldihydrolipoyllysine. 2-Oxoglutarate + Thiamin diphosphate <=> 3-Carboxy-1-hydroxypropyl-ThPP + CO2 (R00621, EC 1.2.4.2). Catalysed by multifunctional 2-oxoglutarate metabolism enzyme: IHE65_13880. Then: 3-Carboxy-1-hydroxypropyl-ThPP + Enzyme N6-(lipoyl)lysine <=> [Dihydrolipoyllysine-residue succinyltransferase] S-succinyldihydrolipoyllysine + Thiamin diphosphate (R03316, EC 1.2.4.2). Catalysed by multifunctional 2-oxoglutarate metabolism enzyme: IHE65_13880. Alternatively: 2-Oxoglutarate + Enzyme N6-(lipoyl)lysine <=> [Dihydrolipoyllysine-residue succinyltransferase] S-succinyldihydrolipoyllysine + CO2 (R01700, EC 1.2.4.2). Catalysed by multifunctional 2-oxoglutarate metabolism enzyme: IHE65_13880.
(5) [Dihydrolipoyllysine-residue succinyltransferase] S-succinyldihydrolipoyllysine => Succinyl-CoA + Enzyme N6-(dihydrolipoyl)lysine. Succinyl-CoA + Enzyme N6-(dihydrolipoyl)lysine <=> CoA + [Dihydrolipoyllysine-residue succinyltransferase] S-succinyldihydrolipoyllysine (R02570, EC 2.3.1.61). Catalysed by multifunctional 2-oxoglutarate metabolism enzyme: IHE65_13880.
(6) Enzyme N6-(dihydrolipoyl)lysine => Enzyme N6-(lipoyl)lysine. Enzyme N6-(dihydrolipoyl)lysine + NAD+ <=> Enzyme N6-(lipoyl)lysine + NADH + H+ (R07618, EC 1.8.1.4). Catalysed by dihydrolipoyl dehydrogenase: lpdA (IHE65_01460), lpdA (IHE65_32855).
  Alternative to steps 4-5: 2-Oxoglutarate <=> Succinyl-CoA. 2 Reduced ferredoxin + Succinyl-CoA + CO2 + 2 H+ <=> 2 Oxidized ferredoxin + 2-Oxoglutarate + CoA (R01197, EC 1.2.7.11, 1.2.7.3). Catalysed by 2-oxoglutarate/2-oxoacid ferredoxin oxidoreductase subunit alpha: IHE65_17820; 2-oxoglutarate/2-oxoacid ferredoxin oxidoreductase subunit beta: IHE65_17825.
(7) Succinyl-CoA <=> Succinate. ATP + Succinate + CoA <=> ADP + Orthophosphate + Succinyl-CoA (R00405, EC 6.2.1.5). Catalysed by succinyl-CoA synthetase alpha subunit: sucD (IHE65_06640), sucD (IHE65_16910); succinyl-CoA synthetase beta subunit: sucC (IHE65_06645), sucC (IHE65_16915).
(8) Succinate <=> Fumarate. Quinone + Succinate <=> Hydroquinone + Fumarate (R02164, EC 1.3.5.1). Catalysed by succinate dehydrogenase flavoprotein subunit: IHE65_04975, IHE65_14820, sdhA (IHE65_16635); succinate dehydrogenase iron-sulfur subunit: IHE65_04970, IHE65_14825, IHE65_16640; succinate dehydrogenase cytochrome b subunit: IHE65_04980, sdhC (IHE65_16625); succinate dehydrogenase membrane anchor subunit: IHE65_16630.
(9) Fumarate <=> (S)-Malate. (S)-Malate <=> Fumarate + H2O (R01082, EC 4.2.1.2). Catalysed by fumarate hydratase, class I: IHE65_15790; fumarate hydratase, class II: IHE65_15795.
(10) (S)-Malate <=> Oxaloacetate. (S)-Malate + NAD+ <=> Oxaloacetate + NADH + H+ (R00342, EC 1.1.1.37). Catalysed by malate dehydrogenase: IHE65_16830.

[Glycine cleavage system (module M00621, complete in this genome)]
(1) Glycine + Lipoylprotein <=> [Protein]-S8-aminomethyldihydrolipoyllysine + CO2 (R03425, EC 1.4.4.2). Catalysed by glycine cleavage system P protein (glycine dehydrogenase): gcvP (IHE65_37665).
(2) [Protein]-S8-aminomethyldihydrolipoyllysine + Tetrahydrofolate <=> Dihydrolipoylprotein + 5,10-Methylenetetrahydrofolate + Ammonia (R04125, EC 2.1.2.10). Catalysed by glycine cleavage system T protein (aminomethyltransferase): gcvT (IHE65_12880).
(3) Dihydrolipoylprotein => Lipoylprotein. Dihydrolipoylprotein + NAD+ <=> Lipoylprotein + NADH + H+ (R03815, EC 1.8.1.4). Catalysed by dihydrolipoyl dehydrogenase: lpdA.
(4) From the substrate of step 2: Glycine + Tetrahydrofolate => Ammonia + 5,10-Methylenetetrahydrofolate. Glycine + Tetrahydrofolate + NAD+ <=> 5,10-Methylenetetrahydrofolate + Ammonia + CO2 + NADH + H+ (R01221, EC 1.4.1.27). Catalysed by glycine cleavage system P protein (glycine dehydrogenase): gcvP; dihydrolipoyl dehydrogenase: lpdA; glycine cleavage system T protein (aminomethyltransferase): gcvT; glycine cleavage system H protein: gcvH (IHE65_12885).

[Serine biosynthesis, glycerate-3P => serine (module M00020, complete in this genome)]
(1) 3-Phospho-D-glycerate => 3-Phosphonooxypyruvate. 3-Phospho-D-glycerate + NAD+ <=> 3-Phosphonooxypyruvate + NADH + H+ (R01513, EC 1.1.1.95). Catalysed by D-3-phosphoglycerate dehydrogenase / 2-oxoglutarate reductase: serA (IHE65_12665), IHE65_28100, IHE65_38975.
(2) 3-Phosphonooxypyruvate => O-Phospho-L-serine. O-Phospho-L-serine + 2-Oxoglutarate <=> 3-Phosphonooxypyruvate + L-Glutamate (R04173, EC 2.6.1.52). Catalysed by phosphoserine aminotransferase: serC (IHE65_25075).
(3) O-Phospho-L-serine => L-Serine. O-Phospho-L-serine + H2O <=> L-Serine + Orthophosphate (R00582, EC 3.1.3.3). Catalysed by phosphoserine phosphatase: serB (IHE65_35180).

[Propanoyl-CoA metabolism, propanoyl-CoA => succinyl-CoA (module M00741, complete in this genome)]
(1) Propanoyl-CoA => (S)-Methylmalonyl-CoA. ATP + Propanoyl-CoA + HCO3- <=> ADP + Orthophosphate + (S)-Methylmalonyl-CoA (R01859, EC 6.4.1.3). Catalysed by propionyl-CoA carboxylase beta subunit: IHE65_38705; acetyl-CoA/propionyl-CoA/long-chain acyl-CoA carboxylase, biotin carboxylase, biotin carboxyl carrier protein: IHE65_16340; propionyl-CoA/long-chain acyl-CoA carboxylase carboxyl transferase subunit: IHE65_16315; acyl-CoA carboxylase epsilon subunit: IHE65_16320.
(2) (S)-Methylmalonyl-CoA => (R)-Methylmalonyl-CoA. (R)-Methylmalonyl-CoA <=> (S)-Methylmalonyl-CoA (R02765, EC 5.1.99.1). Catalysed by methylmalonyl-CoA/ethylmalonyl-CoA epimerase: mce (IHE65_13365).
(3) (R)-Methylmalonyl-CoA <=> Succinyl-CoA (R00833, EC 5.4.99.2). Catalysed by methylmalonyl-CoA mutase: IHE65_10605, scpA (IHE65_10610); methylmalonyl-CoA mutase, N-terminal domain: IHE65_16560.

[Phosphate acetyltransferase-acetate kinase pathway, acetyl-CoA => acetate (module M00579, complete in this genome)]
(1) Acetyl-CoA <=> Acetyl phosphate. Acetyl-CoA + Orthophosphate <=> CoA + Acetyl phosphate (R00230, EC 2.3.1.8). Catalysed by phosphate acetyltransferase: pta (IHE65_13235).
(2) Acetyl phosphate <=> Acetate. ATP + Acetate <=> ADP + Acetyl phosphate (R00315, EC 2.7.2.1). Catalysed by acetate kinase: IHE65_13240.

[Reductive citrate cycle (Arnon-Buchanan cycle) (module M00173, partly present)]
(1) Acetyl-CoA <=> Pyruvate. 2 Reduced ferredoxin + Acetyl-CoA + CO2 + 2 H+ <=> 2 Oxidized ferredoxin + Pyruvate + CoA (R01196, EC 1.2.7.11). Catalysed by 2-oxoglutarate/2-oxoacid ferredoxin oxidoreductase subunit alpha: IHE65_17820; 2-oxoglutarate/2-oxoacid ferredoxin oxidoreductase subunit beta: IHE65_17825.
(2) Pyruvate => Phosphoenolpyruvate. ATP + Pyruvate + H2O <=> AMP + Phosphoenolpyruvate + Orthophosphate (R00199, EC 2.7.9.2). Catalysed by pyruvate, water dikinase: IHE65_01405, IHE65_01410. Alternatively: ATP + Pyruvate + Orthophosphate <=> AMP + Phosphoenolpyruvate + Diphosphate (R00206, EC 2.7.9.1). Catalysed by pyruvate, orthophosphate dikinase: IHE65_01005, ppdK (IHE65_30555), ppdK (IHE65_40120).
(3) Phosphoenolpyruvate => Oxaloacetate. Orthophosphate + Oxaloacetate <=> H2O + Phosphoenolpyruvate + CO2 (R00345, EC 4.1.1.31). Catalysed by phosphoenolpyruvate carboxylase: ppc (IHE65_26630).
  Alternative to steps 2-3: Pyruvate => Oxaloacetate. ATP + Pyruvate + HCO3- <=> ADP + Orthophosphate + Oxaloacetate (R00344, EC 6.4.1.1). Catalysed by pyruvate carboxylase: IHE65_40740.
(4) Oxaloacetate <=> (S)-Malate. Reaction R00342 (IHE65_16830), as in step 10 of module M00009.
(5) (S)-Malate <=> Fumarate. Reaction R01082 (IHE65_15790, IHE65_15795), as in step 9 of module M00009.
(6) Fumarate <=> Succinate. Reaction R02164 (IHE65_04975, IHE65_14820, sdhA, IHE65_04970, IHE65_14825, IHE65_16640, IHE65_04980, sdhC, IHE65_16630), as in step 8 of module M00009.
(7) Succinate <=> Succinyl-CoA. Reaction R00405 (sucD, sucC), as in step 7 of module M00009.
(8) Succinyl-CoA <=> 2-Oxoglutarate. Reaction R01197 (IHE65_17820, IHE65_17825), as in the alternative to steps 4-5 of module M00009.
(9) 2-Oxoglutarate <=> Isocitrate. Reaction R00267 (IHE65_05185), as in step 3 of module M00009.
(10) Isocitrate => cis-Aconitate. Reaction R01900 (acnA), as in step 2 of module M00009.
(11) cis-Aconitate => Citrate. Reaction R01325 (acnA), as in step 2 of module M00009.
(12) Citrate => (3S)-Citryl-CoA. Reaction R01322. No gene is listed for this step.
(13) (3S)-Citryl-CoA => Oxaloacetate + Acetyl-CoA. Reaction R00354. No gene is listed for this step.

[Reductive pentose phosphate cycle (Calvin cycle) (module M00165, partly present)]
(1) CO2 + D-Ribulose 1,5-bisphosphate => 3-Phospho-D-glycerate. Reaction R00024. No gene is listed for this step.
(2) 3-Phospho-D-glycerate <=> 3-Phospho-D-glyceroyl phosphate. Reaction R01512 (IHE65_34260), as in step 7 of module M00001.
(3) 3-Phospho-D-glyceroyl phosphate <=> D-Glyceraldehyde 3-phosphate. Reaction R01061 (gap, IHE65_41670), as in step 6 of module M00001.
(4) D-Glyceraldehyde 3-phosphate <=> Glycerone phosphate. Reaction R01015 (tpiA), as in step 5 of module M00001.
(5) D-Glyceraldehyde 3-phosphate + Glycerone phosphate <=> D-Fructose 1,6-bisphosphate. Reaction R01068 (IHE65_08690, fbaA, IHE65_41370), as in step 4 of module M00001.
(6) D-Fructose 1,6-bisphosphate => D-Fructose 6-phosphate. D-Fructose 1,6-bisphosphate + H2O <=> D-Fructose 6-phosphate + Orthophosphate (R00762, EC 3.1.3.11). Catalysed by fructose-1,6-bisphosphatase II: glpX (IHE65_15775).
(7) D-Fructose 6-phosphate + D-Glyceraldehyde 3-phosphate <=> D-Erythrose 4-phosphate + D-Xylulose 5-phosphate. Reaction R01067 (IHE65_05565, IHE65_05570, IHE65_07850, IHE65_28610, IHE65_28615, tkt), as in step 8 of module M00004.
(8) D-Erythrose 4-phosphate + Glycerone phosphate => Sedoheptulose 1,7-bisphosphate. Sedoheptulose 1,7-bisphosphate <=> Glycerone phosphate + D-Erythrose 4-phosphate (R01829, EC 4.1.2.13). Catalysed by fructose-bisphosphate aldolase, class II: IHE65_08690, fbaA, IHE65_41370.
(9) From the product of step 7: D-Erythrose 4-phosphate + D-Fructose 6-phosphate <=> Sedoheptulose 7-phosphate + D-Glyceraldehyde 3-phosphate. Reaction R08575 (tal), as in step 7 of module M00004.
(10) From the product of step 8: Sedoheptulose 1,7-bisphosphate => Sedoheptulose 7-phosphate. Reaction R01845. No gene is listed for this step.
(11) Sedoheptulose 7-phosphate + D-Glyceraldehyde 3-phosphate <=> D-Ribose 5-phosphate + D-Xylulose 5-phosphate. Reaction R01641 (IHE65_05565, IHE65_05570, IHE65_07850, IHE65_28610, IHE65_28615, tkt), as in step 6 of module M00004.
(12) D-Ribose 5-phosphate <=> D-Ribulose 5-phosphate. Reaction R01056 (IHE65_29425, IHE65_42990), as in step 5 of module M00004.
(13) From the product of step 11: D-Xylulose 5-phosphate <=> D-Ribulose 5-phosphate. Reaction R01529 (rpe), as in step 4 of module M00004.
(14) D-Ribulose 5-phosphate => D-Ribulose 1,5-bisphosphate. Reaction R01523. No gene is listed for this step.

[Semi-phosphorylative Entner-Doudoroff pathway, gluconate => glycerate-3P (module M00308, partly present)]
(1) D-Gluconic acid => 2-Dehydro-3-deoxy-D-gluconate. Reaction R01538. No gene is listed for this step.
(2) 2-Dehydro-3-deoxy-D-gluconate => 2-Dehydro-3-deoxy-6-phospho-D-gluconate. ATP + 2-Dehydro-3-deoxy-D-gluconate <=> ADP + 2-Dehydro-3-deoxy-6-phospho-D-gluconate (R01541, EC 2.7.1.45). Catalysed by 2-dehydro-3-deoxygluconokinase: IHE65_01260, IHE65_16020, IHE65_44415.
(3) 2-Dehydro-3-deoxy-6-phospho-D-gluconate <=> D-Glyceraldehyde 3-phosphate + Pyruvate (R05605, EC 4.1.2.14). Catalysed by 2-dehydro-3-deoxyphosphogluconate aldolase / (4S)-4-hydroxy-2-oxoglutarate aldolase: IHE65_01265, eda (IHE65_32000), IHE65_44410.
(4) D-Glyceraldehyde 3-phosphate <=> 3-Phospho-D-glyceroyl phosphate. Reaction R01061 (gap, IHE65_41670), as in step 6 of module M00001.
(5) 3-Phospho-D-glyceroyl phosphate <=> 3-Phospho-D-glycerate. Reaction R01512 (IHE65_34260), as in step 7 of module M00001.

[Further reactions]
  Acetyl-CoA => Malonyl-CoA. ATP + Acetyl-CoA + HCO3- <=> ADP + Orthophosphate + Malonyl-CoA (R00742, EC 6.4.1.2). Catalysed by acetyl-CoA/propionyl-CoA/long-chain acyl-CoA carboxylase, biotin carboxylase, biotin carboxyl carrier protein: IHE65_16340.
  3-Hydroxypropionyl-CoA => Propenoyl-CoA. 3-Hydroxypropionyl-CoA <=> Propenoyl-CoA + H2O (R03045, EC 4.2.1.17). Catalysed by 3-hydroxyacyl-CoA dehydrogenase / enoyl-CoA hydratase / 3-hydroxybutyryl-CoA epimerase: IHE65_05865.
  Crotonoyl-CoA <=> (S)-3-Hydroxybutanoyl-CoA. (S)-3-Hydroxybutanoyl-CoA <=> Crotonoyl-CoA + H2O (R03026, EC 4.2.1.17). Catalysed by 3-hydroxyacyl-CoA dehydrogenase / enoyl-CoA hydratase / 3-hydroxybutyryl-CoA epimerase: IHE65_05865.
  (S)-3-Hydroxybutanoyl-CoA <=> Acetoacetyl-CoA. (S)-3-Hydroxybutanoyl-CoA + NAD+ <=> Acetoacetyl-CoA + NADH + H+ (R01975, EC 1.1.1.35). Catalysed by 3-hydroxyacyl-CoA dehydrogenase / enoyl-CoA hydratase / 3-hydroxybutyryl-CoA epimerase: IHE65_05865.
  Acetoacetyl-CoA <=> Acetyl-CoA. 2 Acetyl-CoA <=> CoA + Acetoacetyl-CoA (R00238, EC 2.3.1.9). Catalysed by acetyl-CoA C-acetyltransferase: IHE65_01145, IHE65_05870, IHE65_13360, IHE65_26870, IHE65_31790, IHE65_33720, IHE65_42695.
  (2S)-Ethylmalonyl-CoA <=> (2R)-Ethylmalonyl-CoA (R09979, EC 5.1.99.1). Catalysed by methylmalonyl-CoA/ethylmalonyl-CoA epimerase: mce.
  (2R)-Ethylmalonyl-CoA <=> (2S)-Methylsuccinyl-CoA (R09292, EC 5.4.99.63). Catalysed by ethylmalonyl-CoA mutase: IHE65_07985.
  Hydrogen peroxide => Oxygen. 2 Hydrogen peroxide <=> Oxygen + 2 H2O (R00009, EC 1.11.1.6). Catalysed by catalase: IHE65_07735.
  Glycine => L-Serine. 5,10-Methylenetetrahydrofolate + Glycine + H2O <=> Tetrahydrofolate + L-Serine (R00945, EC 2.1.2.1). Catalysed by glycine hydroxymethyltransferase: IHE65_02295, IHE65_12890, IHE65_13560, IHE65_16800.
  (S)-Malate <=> Pyruvate. (S)-Malate + NAD+ <=> Pyruvate + CO2 + NADH + H+ (R00214, EC 1.1.1.38). Catalysed by malate dehydrogenase (oxaloacetate-decarboxylating): IHE65_13960, IHE65_27580.
  Acetate => Acetyl-CoA. ATP + Acetate + CoA <=> AMP + Diphosphate + Acetyl-CoA (R00235, EC 6.2.1.1). Catalysed by acetyl-CoA synthetase: IHE65_08630, acs (IHE65_19545), IHE65_41010.
  10-Formyltetrahydrofolate => 5,10-Methenyltetrahydrofolate. 5,10-Methenyltetrahydrofolate + H2O <=> 10-Formyltetrahydrofolate + H+ (R01655, EC 3.5.4.9). Catalysed by methylenetetrahydrofolate dehydrogenase (NADP+) / methenyltetrahydrofolate cyclohydrolase: IHE65_02345, IHE65_16855.
  5,10-Methenyltetrahydrofolate => 5,10-Methylenetetrahydrofolate. 5,10-Methylenetetrahydrofolate + NADP+ <=> 5,10-Methenyltetrahydrofolate + NADPH (R01220, EC 1.5.1.5). Catalysed by methylenetetrahydrofolate dehydrogenase (NADP+) / methenyltetrahydrofolate cyclohydrolase: IHE65_02345, IHE65_16855.
  5,10-Methylenetetrahydrofolate => 5-Methyltetrahydrofolate. 5-Methyltetrahydrofolate + NAD+ <=> 5,10-Methylenetetrahydrofolate + NADH + H+ (R07168, EC 1.5.1.54). Catalysed by methylenetetrahydrofolate reductase (NADH): IHE65_02380, metF (IHE65_33275).
  3-Oxopropanoate => Acetyl-CoA. 3-Oxopropanoate + CoA + NAD+ <=> Acetyl-CoA + CO2 + NADH + H+ (R00705, EC 1.2.1.18, 1.2.1.27). Catalysed by malonate-semialdehyde dehydrogenase (acetylating) / methylmalonate-semialdehyde dehydrogenase: mmsA (IHE65_28955).
  3-Oxopropanoate => Acetyl-CoA. 3-Oxopropanoate + CoA + NADP+ <=> Acetyl-CoA + CO2 + NADPH + H+ (R00706, EC 1.2.1.18). Catalysed by malonate-semialdehyde dehydrogenase (acetylating) / methylmalonate-semialdehyde dehydrogenase: mmsA.
  O-Acetyl-L-serine + Hydrogen sulfide => L-Cysteine. O-Acetyl-L-serine + Hydrogen sulfide <=> L-Cysteine + Acetate (R00897, EC 2.5.1.47). Catalysed by cysteine synthase: IHE65_41430.
  D-Ribose 5-phosphate <=> 5-Phospho-alpha-D-ribose 1-diphosphate. ATP + D-Ribose 5-phosphate <=> AMP + 5-Phospho-alpha-D-ribose 1-diphosphate (R01049, EC 2.7.6.1). Catalysed by ribose-phosphate pyrophosphokinase: IHE65_03670, IHE65_26650.
  2-Oxoglutarate <=> L-Glutamate. L-Glutamate + NADP+ + H2O <=> 2-Oxoglutarate + Ammonia + NADPH + H+ (R00248, EC 1.4.1.3). Catalysed by glutamate dehydrogenase (NAD(P)+): IHE65_05625.
  (Z)-But-2-ene-1,2,3-tricarboxylate <=> (2S,3R)-3-Hydroxybutane-1,2,3-tricarboxylate. (2S,3R)-3-Hydroxybutane-1,2,3-tricarboxylate <=> (Z)-But-2-ene-1,2,3-tricarboxylate + H2O (R04425, EC 4.2.1.99). Catalysed by aconitate hydratase A / 2-methylisocitrate dehydratase: acnA.
  (S)-Malate <=> Acetyl-CoA + Glyoxylate. (S)-Malate + CoA <=> Acetyl-CoA + H2O + Glyoxylate (R00472, EC 2.3.3.9). Catalysed by malate synthase: aceB (IHE65_08410).
  Pyruvate => Acetyl-CoA. Pyruvate + CoA + NAD+ <=> Acetyl-CoA + CO2 + NADH + H+ (R00209, EC 1.2.1.104). Catalysed by pyruvate dehydrogenase E1 component: aceE (IHE65_31545), aceE (IHE65_32840); dihydrolipoyl dehydrogenase: lpdA; pyruvate dehydrogenase E2 component (dihydrolipoyllysine-residue acetyltransferase): IHE65_01035, sucB (IHE65_32850).
  Crotonoyl-CoA => Butanoyl-CoA. Butanoyl-CoA + NADP+ <=> Crotonoyl-CoA + NADPH + H+ (R09738, EC 1.3.1.86). Catalysed by crotonyl-CoA reductase: ccrA (IHE65_07980), ccrA (IHE65_08820).
  (S)-3-Hydroxybutanoyl-CoA <=> Acetoacetyl-CoA. (S)-3-Hydroxybutanoyl-CoA + NADP+ <=> Acetoacetyl-CoA + NADPH + H+ (R01976, EC 1.1.1.157). Catalysed by 3-hydroxybutyryl-CoA dehydrogenase: IHE65_01160, IHE65_04630, IHE65_07970, IHE65_13450, IHE65_22380, IHE65_36515, IHE65_38930, IHE65_39055.
  2-Oxoglutarate => Succinyl-CoA. 2-Oxoglutarate + CoA + NAD+ <=> Succinyl-CoA + CO2 + NADH + H+ (R08549, EC 1.2.1.105). Catalysed by dihydrolipoyl dehydrogenase: lpdA; multifunctional 2-oxoglutarate metabolism enzyme: IHE65_13880.
  alpha-D-Glucose 6-phosphate <=> beta-D-Fructose 6-phosphate (R02740, EC 5.3.1.9). Catalysed by glucose-6-phosphate isomerase: pgi.
  L-Serine => Ammonia + Pyruvate. L-Serine <=> Pyruvate + Ammonia (R00220, EC 4.3.1.17, 4.3.1.19). Catalysed by L-serine dehydratase: IHE65_02290, IHE65_12895; threonine dehydratase: IHE65_02985, ilvA (IHE65_16195).
  Ammonia => Carbamoyl phosphate. ATP + Ammonia + HCO3- <=> ADP + Carbamoyl phosphate + H2O (R00150, EC 2.7.2.2). Catalysed by carbamate kinase: IHE65_40105.
  Formate => CO2. Formate + NAD+ <=> H+ + CO2 + NADH (R00519, EC 1.17.1.9). Catalysed by formate dehydrogenase subunit gamma: IHE65_35940.
  D-Gluconic acid => 6-Phospho-D-gluconate. ATP + D-Gluconic acid <=> ADP + 6-Phospho-D-gluconate (R01737, EC 2.7.1.12). Catalysed by gluconokinase: IHE65_35955.
  Formaldehyde => Formate. S-(Hydroxymethyl)glutathione + NAD+ <=> S-Formylglutathione + NADH + H+ (R06983, EC 1.1.1.284). Catalysed by S-(hydroxymethyl)glutathione dehydrogenase / alcohol dehydrogenase: IHE65_31970, IHE65_35800, IHE65_42410.

[Modules complete in this genome]
  Serine biosynthesis, glycerate-3P => serine (M00020)
  Citrate cycle, first carbon oxidation, oxaloacetate => 2-oxoglutarate (M00010)
  Citrate cycle, second carbon oxidation, 2-oxoglutarate => oxaloacetate (M00011)
  Glycolysis, core module involving three-carbon compounds (M00002)
  Pentose phosphate pathway (Pentose phosphate cycle) (M00004)
  PRPP biosynthesis, ribose-5P => PRPP (M00005)
  Pentose phosphate pathway, oxidative phase, glucose-6P => ribulose-5P (M00006)
  Glycolysis (Embden-Meyerhof pathway), glucose => pyruvate (M00001)
  Pentose phosphate pathway, non-oxidative phase, fructose-6P => ribose-5P (M00007)
  Citrate cycle (TCA cycle, Krebs cycle) (M00009)
  Propanoyl-CoA metabolism, propanoyl-CoA => succinyl-CoA (M00741)
  Glycine cleavage system (M00621)
  Phosphate acetyltransferase-acetate kinase pathway, acetyl-CoA => acetate (M00579)
  CAM (Crassulacean acid metabolism), dark (M00168)
  Pyruvate oxidation, pyruvate => acetyl-CoA (M00307)
